phospholipid biosynthesis CL(16:0/16:0/16:1(9Z)/16:0) (PW001264)

Organism: Escherichia coli K-12 MG1655
Source: ECMDB

Proteins
1-acyl-sn-glycerol-3-phosphate acyltransferase (plsC, b3018, P26647); Acyl carrier protein (acpP, b1094, P0A6A8); CDP-diacylglycerol--glycerol-3-phosphate 3-phosphatidyltransferase (pgsA, b1912, P0ABF8); CDP-diacylglycerol--serine O-phosphatidyltransferase (pssA, b2585, P23830); Cardiolipin synthase C (clsC, b1046, P75919); Glycerol-3-phosphate acyltransferase (plsB, b4041, P0A7A7); Glycerol-3-phosphate dehydrogenase [NAD(P)+] (gpsA, b3608, P0A6S7); Phosphatidate cytidylyltransferase (cdsA, b0175, P0ABG1); Phosphatidylglycerophosphatase A (pgpA, b0418, P18200); Phosphatidylglycerophosphatase B (pgpB, b1278, P0A924); Phosphatidylserine decarboxylase proenzyme (psd, b4160, P0A8K1)

Metabolites
CDP-DG(19:1(9Z)/18:1(9Z)); CL(16:0/16:0/16:1(9Z)/16:0); Carbon dioxide; Coenzyme A; Cytidine monophosphate; Cytidine triphosphate; DG(19:1(9Z)/18:1(9Z)/0:0); Dihydroxyacetone phosphate; Ethanolamine; Glycerol 3-phosphate; Hydrogen ion; L-Serine; LPA(18:1(9Z)/0:0); NADP; NADPH; Octadecenoyl-CoA (N-C18:1CoA); PE(16:0/16:1(9Z)); PG(16:0/16:0); PGP(16:0/16:0); PGP(18:1(9Z)/18:1(9Z)); PS(16:0/16:1(9Z)); PS(19:iso/18:1(9Z)); Phosphate; Pyrophosphate; Stearoyl-CoA; Water

Reactions of these enzymes among the pathway's metabolites
1. Dihydroxyacetone phosphate + Hydrogen Ion + NADPH => NADP + Glycerol 3-phosphate; enzyme: Glycerol-3-phosphate dehydrogenase [NAD(P)+] (gpsA)
2. DG(19:1(9Z)/18:1(9Z)/0:0) + Hydrogen Ion + Cytidine triphosphate => Pyrophosphate + CDP-DG(19:1(9Z)/18:1(9Z)); enzyme: Phosphatidate cytidylyltransferase (cdsA)
3. CDP-DG(19:1(9Z)/18:1(9Z)) + Glycerol 3-phosphate => Hydrogen Ion + Cytidine monophosphate + PGP(18:1(9Z)/18:1(9Z)); enzyme: CDP-diacylglycerol--glycerol-3-phosphate 3-phosphatidyltransferase (pgsA)
4. CDP-DG(19:1(9Z)/18:1(9Z)) + Glycerol 3-phosphate => PGP(16:0/16:0) + Cytidine monophosphate + Hydrogen Ion; enzyme: CDP-diacylglycerol--glycerol-3-phosphate 3-phosphatidyltransferase (pgsA)
5. PGP(16:0/16:0) + Water => PG(16:0/16:0) + Phosphate; enzyme: Phosphatidylglycerophosphatase A (pgpA), Phosphatidylglycerophosphatase B (pgpB)
6. PS(16:0/16:1(9Z)) + Hydrogen Ion => Carbon dioxide + PE(16:0/16:1(9Z)); enzyme: Phosphatidylserine decarboxylase proenzyme (psd)
7. PG(16:0/16:0) + PE(16:0/16:1(9Z)) => Ethanolamine + CL(16:0/16:0/16:1(9Z)/16:0); enzyme: Cardiolipin synthase C (clsC)